Alanine, aspartate and glutamate metabolism - Wolbachia endosymbiont of Carposina sasakii
KEGG pathway wec00250
Organism: Wolbachia endosymbiont of Carposina sasakii (Prokaryotes > Bacteria > Alphaproteobacteria > Wolbachia)
Derived from the reference map by orthology, which does not show that the pathway is active here.
Class: Metabolism > Amino acid metabolism

## Reactions
* L-Glutamate <=> Ammonia + 2-Oxoglutarate. L-Glutamate + NAD+ + H2O <=> 2-Oxoglutarate + Ammonia + NADH + H+ (R00243, EC 1.4.1.2). Catalysed by glutamate dehydrogenase: wCauA_03315.
* L-Glutamate => L-Glutamine. ATP + L-Glutamate + Ammonia <=> ADP + Orthophosphate + L-Glutamine (R00253, EC 6.3.1.2). Catalysed by glutamine synthetase: wCauA_02940.
* L-Glutamine => Ammonia + L-Glutamate. L-Glutamine + H2O <=> L-Glutamate + Ammonia (R00256, EC 3.5.1.2, 6.3.5.5). Catalysed by carbamoyl-phosphate synthase large subunit: carB (wCauA_03090); carbamoyl-phosphate synthase small subunit: carA (wCauA_03655); phosphoribosylformylglycinamidine synthase subunit PurQ / glutaminase: wCauA_00045.
* L-Glutamine => Carbamoyl phosphate. 2 ATP + L-Glutamine + HCO3- + H2O <=> 2 ADP + Orthophosphate + L-Glutamate + Carbamoyl phosphate (R00575, EC 6.3.5.5). Catalysed by carbamoyl-phosphate synthase large subunit: carB; carbamoyl-phosphate synthase small subunit: carA.
* L-Glutamine => D-Glucosamine 6-phosphate. L-Glutamine + D-Fructose 6-phosphate <=> L-Glutamate + D-Glucosamine 6-phosphate (R00768, EC 2.6.1.16). Catalysed by glutamine---fructose-6-phosphate transaminase (isomerizing): glmS (wCauA_05575).
* L-Glutamine => 5-Phosphoribosylamine. 5-Phosphoribosylamine + Diphosphate + L-Glutamate <=> L-Glutamine + 5-Phospho-alpha-D-ribose 1-diphosphate + H2O (R01072, EC 2.4.2.14). Catalysed by amidophosphoribosyltransferase: wCauA_00630.
* (S)-1-Pyrroline-5-carboxylate <=> L-Glutamate. (S)-1-Pyrroline-5-carboxylate + NAD+ + 2 H2O <=> L-Glutamate + NADH + H+ (R00707, EC 1.2.1.88). Catalysed by RHH-type transcriptional regulator, proline utilization regulon repressor / proline dehydrogenase / delta 1-pyrroline-5-carboxylate dehydrogenase: putA (wCauA_02570).
* (S)-1-Pyrroline-5-carboxylate <=> L-Glutamate. (S)-1-Pyrroline-5-carboxylate + NADP+ + 2 H2O <=> L-Glutamate + NADPH + H+ (R00708, EC 1.2.1.88). Catalysed by RHH-type transcriptional regulator, proline utilization regulon repressor / proline dehydrogenase / delta 1-pyrroline-5-carboxylate dehydrogenase: putA.
* L-Aspartate <=> Oxaloacetate. L-Aspartate + 2-Oxoglutarate <=> Oxaloacetate + L-Glutamate (R00355, EC 2.6.1.1). Catalysed by aspartate aminotransferase: wCauA_07170.
* L-Aspartate => N6-(1,2-Dicarboxyethyl)-AMP. GTP + IMP + L-Aspartate <=> GDP + Orthophosphate + N6-(1,2-Dicarboxyethyl)-AMP (R01135, EC 6.3.4.4). Catalysed by adenylosuccinate synthase: wCauA_04185.
* N6-(1,2-Dicarboxyethyl)-AMP => Fumarate. N6-(1,2-Dicarboxyethyl)-AMP <=> Fumarate + AMP (R01083, EC 4.3.2.2). Catalysed by adenylosuccinate lyase: wCauA_04575.
* L-Aspartate => N-Carbamoyl-L-aspartate. Carbamoyl phosphate + L-Aspartate <=> Orthophosphate + N-Carbamoyl-L-aspartate (R01397, EC 2.1.3.2). Catalysed by aspartate carbamoyltransferase catalytic subunit: wCauA_06420.
